Bt (Clem-Jos/pairwise_tool_comp): Thiamine Metabolism
Organism: Bacteroides thetaiotaomicron VPI-5482
4 reactions and 4 genes.

1. 4-amino-5-hydroxymethyl-2-methylpyrimidine synthetase (AHMMPS)
   2 proton + 5-amino-1-(5-phospho-D-ribosyl)imidazole → hydrogenphosphate + 4-Amino-5-hydroxymethyl-2-methylpyrimidine + Glycolaldehyde  (cytoplasm)
   Genes: COBRAProtein84 [BT_0650]

2. thiamine-phosphate kinase (TMPKr), EC 2.7.4.16
   ATP(4-) + Thiamin monophosphate ⇌ ADP + Thiamine diphosphate  (cytoplasm)
   Genes: COBRAProtein941 [BT_1882]

3. thiamin diphosphatase (THMDP), EC 3.1.3.2
   2 H2O + Thiamine diphosphate → proton + 2 hydrogenphosphate + Thiamin  (cytoplasm)
   Genes: COBRAProtein930 [BT_3017]

4. Thiamin pyrophosphokinase (EC 2.7.6.2) (TMDPK)
   ATP(4-) + Thiamin → proton + AMP + Thiamine diphosphate  (cytoplasm)
   Genes: COBRAProtein939 [BT_2397]